O-Glycan degradation in Limosilactobacillus reuteri CF48-3A
Subsystem of Lactobacillus_reuteri_CF48_3A_ (opencobra/cobratoolbox), a genome-scale metabolic model of Limosilactobacillus reuteri CF48-3A. It holds 3 reactions and 4 genes.

reaction | equation | compartment | EC | gene rule | PMID
GALASE_OGLYCAN1e: Beta-galactosidase, mucin-type O-glycans, extracellular | F1alpha + H2O => Core 6 + D-Galactose | extracellular space | - | (525341.3.peg.437 and 525341.3.peg.438) or 525341.3.peg.1219 | -
GALASE_OGLYCAN2e: Beta-galactosidase, mucin-type O-glycans, extracellular | T antigen (core 1) + H2O => Tn antigen + D-Galactose | extracellular space | - | (525341.3.peg.437 and 525341.3.peg.438) or 525341.3.peg.1219 | -
GALASE_OGLYCAN3e: Beta-galactosidase, mucin-type O-glycans, extracellular | Core 8 + H2O => Tn antigen + D-Galactose | extracellular space | - | 525341.3.peg.1620 | -

Genes: 525341.3.peg.437, 525341.3.peg.438, 525341.3.peg.1219, 525341.3.peg.1620